# Biosynthesis of cofactors - Spongiibacter taiwanensis (part 2 of 2)
KEGG pathway staw01240
Organism: Spongiibacter taiwanensis (Prokaryotes > Bacteria > other Gammaproteobacteria > Spongiibacter)
Projected from a reference pathway through KEGG orthologs, so not all of it need apply to this organism.
Only part of this genome's gene assignments is listed here.

Ubiquinone biosynthesis, prokaryotes, chorismate (+ polyprenyl-PP) => ubiquinol (module M00117, partly present):
Step 7: 2-Methoxy-6-all-trans-polyprenyl-1,4-benzoquinol => 5-Methoxy-2-methyl-3-(all-trans-polyprenyl)benzene-1,4-diol. S-Adenosyl-L-methionine + 2-Methoxy-6-all-trans-polyprenyl-1,4-benzoquinol <=> S-Adenosyl-L-homocysteine + 5-Methoxy-2-methyl-3-(all-trans-polyprenyl)benzene-1,4-diol (R09737, EC 2.1.1.201). Catalysed by demethylmenaquinone methyltransferase / 2-methoxy-6-polyprenyl-1,4-benzoquinol methylase: ubiE (NCG89_13105).
Step 8: 5-Methoxy-2-methyl-3-(all-trans-polyprenyl)benzene-1,4-diol => 3-Demethylubiquinol. 5-Methoxy-2-methyl-3-(all-trans-polyprenyl)benzene-1,4-diol + Reduced acceptor + Oxygen <=> 3-Demethylubiquinol + Acceptor + H2O (R12067, EC 1.14.99.60). Catalysed by 3-demethoxyubiquinol 3-hydroxylase: coq7 (NCG89_05165).
Step 9: 3-Demethylubiquinol => Ubiquinol. S-Adenosyl-L-methionine + 3-Demethylubiquinol <=> S-Adenosyl-L-homocysteine + Ubiquinol (R12657, EC 2.1.1.64). Catalysed by 2-polyprenyl-6-hydroxyphenyl methylase / 3-demethylubiquinone-9 3-methyltransferase: ubiG.

Siroheme biosynthesis, glutamyl-tRNA => siroheme (module M00846, partly present):
Step 1: L-Glutamyl-tRNA(Glu) => (S)-4-Amino-5-oxopentanoate. Reaction R04109 (hemA), as in step 2 of module M00121.
Step 2: (S)-4-Amino-5-oxopentanoate => 5-Aminolevulinate. Reaction R02272 (hemL), as in step 3 of module M00121.
Step 3: 5-Aminolevulinate => Porphobilinogen. Reaction R00036 (hemB), as in step 4 of module M00121.
Step 4: Porphobilinogen => Hydroxymethylbilane. Reaction R00084 (hemC), as in step 5 of module M00121.
Step 5: Hydroxymethylbilane => Uroporphyrinogen III. Reaction R03165.
Step 6: Uroporphyrinogen III => Precorrin 2. 2 S-Adenosyl-L-methionine + Uroporphyrinogen III <=> 2 S-Adenosyl-L-homocysteine + Precorrin 2 (R03194, EC 2.1.1.107). Catalysed by uroporphyrin-III C-methyltransferase / precorrin-2 dehydrogenase / sirohydrochlorin ferrochelatase: cysG (NCG89_01310).
Step 7: Precorrin 2 => Sirohydrochlorin. Precorrin 2 + NAD+ <=> Sirohydrochlorin + NADH + H+ (R03947, EC 1.3.1.76). Catalysed by uroporphyrin-III C-methyltransferase / precorrin-2 dehydrogenase / sirohydrochlorin ferrochelatase: cysG.
Step 8: Sirohydrochlorin => Siroheme. Siroheme + 2 H+ <=> Fe2+ + Sirohydrochlorin (R02864, EC 4.99.1.4). Catalysed by uroporphyrin-III C-methyltransferase / precorrin-2 dehydrogenase / sirohydrochlorin ferrochelatase: cysG.

Thiamine biosynthesis, prokaryotes, AIR (+ DXP/glycine) => TMP/TPP (module M00895, partly present):
Step 1: Sulfur-carrier protein => Adenylyl-[sulfur-carrier protein]. Reaction R07459.
Step 2: Adenylyl-[sulfur-carrier protein] => Thiocarboxy-[sulfur-carrier protein]. [Enzyme]-S-sulfanylcysteine + Adenylyl-[sulfur-carrier protein] + Reduced acceptor <=> AMP + Thiocarboxy-[sulfur-carrier protein] + [Enzyme]-cysteine + Acceptor (R07461, EC 2.8.1.4). Catalysed by tRNA uracil 4-sulfurtransferase: thiI (NCG89_08050).
Step 3: New starting compound: Glycine => Iminoglycine. Glycine + Oxygen <=> Iminoglycine + Hydrogen peroxide (R07463, EC 1.4.3.19). Catalysed by glycine oxidase: thiO (NCG89_10905).
Step 4: 1-Deoxy-D-xylulose 5-phosphate + Iminoglycine + Thiocarboxy-[sulfur-carrier protein] => 2-[(2R,5Z)-2-Carboxy-4-methylthiazol-5(2H)-ylidene]ethyl phosphate. 1-Deoxy-D-xylulose 5-phosphate + Iminoglycine + Thiocarboxy-[sulfur-carrier protein] <=> 2-[(2R,5Z)-2-Carboxy-4-methylthiazol-5(2H)-ylidene]ethyl phosphate + Sulfur-carrier protein + 2 H2O (R10247, EC 2.8.1.10). Catalysed by thiazole synthase: NCG89_10915.
Step 5: 2-[(2R,5Z)-2-Carboxy-4-methylthiazol-5(2H)-ylidene]ethyl phosphate => 2-(2-Carboxy-4-methylthiazol-5-yl)ethyl phosphate. Reaction R09977.
Step 6: New starting compound: Aminoimidazole ribotide => 4-Amino-2-methyl-5-(phosphooxymethyl)pyrimidine. Aminoimidazole ribotide + S-Adenosyl-L-methionine <=> 4-Amino-2-methyl-5-(phosphooxymethyl)pyrimidine + 5'-Deoxyadenosine + L-Methionine + Formate + CO (R03472, EC 4.1.99.17). Catalysed by phosphomethylpyrimidine synthase: thiC (NCG89_10900).
Step 7: 4-Amino-2-methyl-5-(phosphooxymethyl)pyrimidine => 4-Amino-5-hydroxymethyl-2-methylpyrimidine diphosphate. ATP + 4-Amino-2-methyl-5-(phosphooxymethyl)pyrimidine <=> ADP + 4-Amino-5-hydroxymethyl-2-methylpyrimidine diphosphate (R04509, EC 2.7.4.7). Catalysed by hydroxymethylpyrimidine kinase / phosphomethylpyrimidine kinase / thiamine-phosphate diphosphorylase: thiD (NCG89_10960).
Step 8: 4-Amino-5-hydroxymethyl-2-methylpyrimidine diphosphate + 2-(2-Carboxy-4-methylthiazol-5-yl)ethyl phosphate => Thiamin monophosphate. 4-Amino-5-hydroxymethyl-2-methylpyrimidine diphosphate + 2-(2-Carboxy-4-methylthiazol-5-yl)ethyl phosphate <=> Thiamin monophosphate + Diphosphate + CO2 (R10712, EC 2.5.1.3). Catalysed by hydroxymethylpyrimidine kinase / phosphomethylpyrimidine kinase / thiamine-phosphate diphosphorylase: thiD.
Step 9: Thiamin monophosphate => Thiamin diphosphate. ATP + Thiamin monophosphate <=> ADP + Thiamin diphosphate (R00617, EC 2.7.4.16). Catalysed by thiamine-monophosphate kinase: thiL (NCG89_10835).

De novo pyrimidine biosynthesis, glutamine (+ PRPP) => UMP (module M00051, partly present):
Step 1: L-Glutamine => Carbamoyl phosphate. 2 ATP + L-Glutamine + HCO3- + H2O <=> 2 ADP + Orthophosphate + L-Glutamate + Carbamoyl phosphate (R00575, EC 6.3.5.5). Catalysed by carbamoyl-phosphate synthase large subunit: carB (NCG89_12795); carbamoyl-phosphate synthase small subunit: carA (NCG89_12790).
Step 2: Carbamoyl phosphate => N-Carbamoyl-L-aspartate. Carbamoyl phosphate + L-Aspartate <=> Orthophosphate + N-Carbamoyl-L-aspartate (R01397, EC 2.1.3.2). Catalysed by aspartate carbamoyltransferase catalytic subunit: NCG89_05360.
Step 3: N-Carbamoyl-L-aspartate => (S)-Dihydroorotate. (S)-Dihydroorotate + H2O <=> N-Carbamoyl-L-aspartate (R01993, EC 3.5.2.3). Catalysed by dihydroorotase: pyrC (NCG89_12655).
Step 4: (S)-Dihydroorotate => Orotate. (S)-Dihydroorotate + Quinone <=> Orotate + Hydroquinone (R01868, EC 1.3.5.2). Catalysed by dihydroorotate dehydrogenase: NCG89_02690.
Step 5: Orotate + 5-Phospho-alpha-D-ribose 1-diphosphate => Orotidine 5'-phosphate. Orotidine 5'-phosphate + Diphosphate <=> Orotate + 5-Phospho-alpha-D-ribose 1-diphosphate (R01870, EC 2.4.2.10). Catalysed by orotate phosphoribosyltransferase: pyrE (NCG89_08810).
Step 6: Orotidine 5'-phosphate => UMP. Orotidine 5'-phosphate <=> UMP + CO2 (R00965, EC 4.1.1.23). Catalysed by orotidine-5'-phosphate decarboxylase: pyrF (NCG89_16435).

Pyridoxal phosphate biosynthesis, erythrose-4P => pyridoxal-P (module M00124, partly present):
Step 1: D-Erythrose 4-phosphate <=> 4-Phospho-D-erythronate. D-Erythrose 4-phosphate + NAD+ + H2O <=> 4-Phospho-D-erythronate + NADH + H+ (R01825, EC 1.2.1.72). Catalysed by D-erythrose 4-phosphate dehydrogenase: NCG89_11115.
Step 2: 4-Phospho-D-erythronate <=> 2-Oxo-3-hydroxy-4-phosphobutanoate. 4-Phospho-D-erythronate + NAD+ <=> 2-Oxo-3-hydroxy-4-phosphobutanoate + NADH + H+ (R04210, EC 1.1.1.290). Catalysed by erythronate-4-phosphate dehydrogenase: NCG89_00555.
Step 3: 2-Oxo-3-hydroxy-4-phosphobutanoate <=> O-Phospho-4-hydroxy-L-threonine. O-Phospho-4-hydroxy-L-threonine + 2-Oxoglutarate <=> 2-Oxo-3-hydroxy-4-phosphobutanoate + L-Glutamate (R05085, EC 2.6.1.52). Catalysed by phosphoserine aminotransferase: serC (NCG89_16385).
Step 4: O-Phospho-4-hydroxy-L-threonine => 2-Amino-3-oxo-4-phosphonooxybutyrate. O-Phospho-4-hydroxy-L-threonine + NAD+ <=> 2-Amino-3-oxo-4-phosphonooxybutyrate + NADH + H+ (R05681, EC 1.1.1.262). Catalysed by 4-hydroxythreonine-4-phosphate dehydrogenase: pdxA (NCG89_03710).
Step 5: 2-Amino-3-oxo-4-phosphonooxybutyrate => 3-Amino-2-oxopropyl phosphate. 2-Amino-3-oxo-4-phosphonooxybutyrate <=> 3-Amino-2-oxopropyl phosphate + CO2 (R07406, EC 1.1.1.262). Catalysed by 4-hydroxythreonine-4-phosphate dehydrogenase: pdxA.
Step 6: 3-Amino-2-oxopropyl phosphate => Pyridoxine phosphate. 3-Amino-2-oxopropyl phosphate + 1-Deoxy-D-xylulose 5-phosphate <=> Pyridoxine phosphate + Orthophosphate + 2 H2O (R05838, EC 2.6.99.2). Catalysed by pyridoxine 5-phosphate synthase: NCG89_00220.
Step 7: Pyridoxine phosphate => Pyridoxal phosphate. Reaction R00278.

Pimeloyl-ACP biosynthesis, BioC-BioH pathway, malonyl-ACP => pimeloyl-ACP (module M00572, partly present):
Step 1: Malonyl-[acyl-carrier protein] => Malonyl-[acp] methyl ester. Reaction R09543.
Step 2: Malonyl-[acp] methyl ester => 3-Ketoglutaryl-[acp] methyl ester. Malonyl-[acp] methyl ester + Malonyl-[acyl-carrier protein] <=> 3-Ketoglutaryl-[acp] methyl ester + CO2 + Acyl-carrier protein (R10115, EC 2.3.1.179, 2.3.1.41). Catalysed by 3-oxoacyl-[acyl-carrier-protein] synthase I: fabB (NCG89_07415); 3-oxoacyl-[acyl-carrier-protein] synthase II: fabF (NCG89_01015).
Step 3: 3-Ketoglutaryl-[acp] methyl ester => 3-Hydroxyglutaryl-[acp] methyl ester. 3-Ketoglutaryl-[acp] methyl ester + NADPH + H+ <=> 3-Hydroxyglutaryl-[acp] methyl ester + NADP+ (R10116, EC 1.1.1.100). Catalysed by 3-oxoacyl-[acyl-carrier protein] reductase: fabG (NCG89_01005), NCG89_03370, NCG89_15125, NCG89_16635.
Step 4: 3-Hydroxyglutaryl-[acp] methyl ester => Enoylglutaryl-[acp] methyl ester. 3-Hydroxyglutaryl-[acp] methyl ester <=> Enoylglutaryl-[acp] methyl ester + H2O (R10117, EC 4.2.1.59). Catalysed by 3-hydroxyacyl-[acyl-carrier-protein] dehydratase: fabZ (NCG89_15790).
Step 5: Enoylglutaryl-[acp] methyl ester => Glutaryl-[acp] methyl ester. Reaction R10118.
Step 6: Glutaryl-[acp] methyl ester => 3-Ketopimeloyl-[acp] methyl ester. Glutaryl-[acp] methyl ester + Malonyl-[acyl-carrier protein] <=> 3-Ketopimeloyl-[acp] methyl ester + CO2 + Acyl-carrier protein (R10119, EC 2.3.1.179, 2.3.1.41). Catalysed by 3-oxoacyl-[acyl-carrier-protein] synthase I: fabB; 3-oxoacyl-[acyl-carrier-protein] synthase II: fabF.
Step 7: 3-Ketopimeloyl-[acp] methyl ester => 3-Hydroxypimeloyl-[acp] methyl ester. 3-Ketopimeloyl-[acp] methyl ester + NADPH + H+ <=> 3-Hydroxypimeloyl-[acp] methyl ester + NADP+ (R10120, EC 1.1.1.100). Catalysed by 3-oxoacyl-[acyl-carrier protein] reductase: fabG, NCG89_03370, NCG89_15125, NCG89_16635.
Step 8: 3-Hydroxypimeloyl-[acp] methyl ester => Enoylpimeloyl-[acp] methyl ester. 3-Hydroxypimeloyl-[acp] methyl ester <=> Enoylpimeloyl-[acp] methyl ester + H2O (R10121, EC 4.2.1.59). Catalysed by 3-hydroxyacyl-[acyl-carrier-protein] dehydratase: fabZ.
Step 9: Enoylpimeloyl-[acp] methyl ester => Pimeloyl-[acyl-carrier protein] methyl ester. Reaction R10122.
Step 10: Pimeloyl-[acyl-carrier protein] methyl ester => Pimeloyl-[acyl-carrier protein]. Reaction R09725.

C1-unit interconversion, prokaryotes (module M00140, partly present):
Step 1: Tetrahydrofolate => 5,10-Methylenetetrahydrofolate. 5,10-Methylenetetrahydrofolate + Glycine + H2O <=> Tetrahydrofolate + L-Serine (R00945, EC 2.1.2.1). Catalysed by glycine hydroxymethyltransferase: NCG89_10800.
Step 2: 5,10-Methylenetetrahydrofolate <=> 5,10-Methenyltetrahydrofolate. 5,10-Methylenetetrahydrofolate + NADP+ <=> 5,10-Methenyltetrahydrofolate + NADPH (R01220, EC 1.5.1.5). Catalysed by methylenetetrahydrofolate dehydrogenase (NADP+) / methenyltetrahydrofolate cyclohydrolase: folD (NCG89_00190).
Step 3: 5,10-Methenyltetrahydrofolate <=> 10-Formyltetrahydrofolate. 5,10-Methenyltetrahydrofolate + H2O <=> 10-Formyltetrahydrofolate + H+ (R01655, EC 3.5.4.9). Catalysed by methylenetetrahydrofolate dehydrogenase (NADP+) / methenyltetrahydrofolate cyclohydrolase: folD.
Step 4: 10-Formyltetrahydrofolate => Tetrahydrofolate. Reaction R00943.

Further reactions:
* Cobyrinate => Cob(II)yrinate a,c diamide. Cobyrinate + 2 L-Glutamine + 2 ATP + 2 H2O <=> Cob(II)yrinate a,c diamide + 2 L-Glutamate + 2 ADP + 2 Orthophosphate (R05815, EC 6.3.5.11). Catalysed by cobyrinic acid a,c-diamide synthase: NCG89_05000.
* 1,4-Dihydroxy-2-naphthoyl-CoA => 1,4-Dihydroxy-2-naphthoate. 1,4-Dihydroxy-2-naphthoyl-CoA + H2O <=> 1,4-Dihydroxy-2-naphthoate + CoA (R07262, EC 3.1.2.28). Catalysed by 1,4-dihydroxy-2-naphthoyl-CoA hydrolase: NCG89_15605.
* Hydrogenobyrinate => Hydrogenobyrinate a,c diamide. Hydrogenobyrinate + 2 L-Glutamine + 2 ATP + 2 H2O <=> Hydrogenobyrinate a,c diamide + 2 Orthophosphate + 2 L-Glutamate + 2 ADP (R05224, EC 6.3.5.9). Catalysed by cobyrinic acid a,c-diamide synthase: NCG89_05000.
* Hydrogenobyrinate a,c diamide => Cob(II)yrinate a,c diamide. Hydrogenobyrinate a,c diamide + Cobalt ion + ATP + H2O <=> Cob(II)yrinate a,c diamide + Orthophosphate + ADP + H+ (R05227, EC 6.6.1.2). Catalysed by cobaltochelatase CobN: NCG89_05480.
* Demethylmenaquinol => Menaquinol. Demethylmenaquinol + S-Adenosyl-L-methionine <=> Menaquinol + S-Adenosyl-L-homocysteine (R09736, EC 2.1.1.163). Catalysed by demethylmenaquinone methyltransferase / 2-methoxy-6-polyprenyl-1,4-benzoquinol methylase: ubiE.
* Coproporphyrin III => Fe-coproporphyrin III. Fe-coproporphyrin III + 2 H+ <=> Coproporphyrin III + Fe2+ (R11329, EC 4.99.1.9). Catalysed by protoporphyrin/coproporphyrin ferrochelatase: hemH.
* D-Glucose 1-phosphate => UDP-glucose. UTP + D-Glucose 1-phosphate <=> Diphosphate + UDP-glucose (R00289, EC 2.7.7.9). Catalysed by UTP--glucose-1-phosphate uridylyltransferase: galU (NCG89_07405).
* UDP-glucose => UDP-glucuronate. UDP-glucose + H2O + 2 NAD+ <=> UDP-glucuronate + 2 NADH + 2 H+ (R00286, EC 1.1.1.22). Catalysed by UDPglucose 6-dehydrogenase: NCG89_11515.
* D-4'-Phosphopantothenate => (R)-4'-Phosphopantothenoyl-L-cysteine. CTP + D-4'-Phosphopantothenate + L-Cysteine <=> CMP + Diphosphate + (R)-4'-Phosphopantothenoyl-L-cysteine (R04231, EC 6.3.2.5). Catalysed by phosphopantothenoylcysteine decarboxylase / phosphopantothenate---cysteine ligase: coaBC (NCG89_08785).
* (R)-4'-Phosphopantothenoyl-L-cysteine => Pantetheine 4'-phosphate. (R)-4'-Phosphopantothenoyl-L-cysteine <=> Pantetheine 4'-phosphate + CO2 (R03269, EC 4.1.1.36). Catalysed by phosphopantothenoylcysteine decarboxylase / phosphopantothenate---cysteine ligase: coaBC.
* Pantetheine 4'-phosphate => Dephospho-CoA. ATP + Pantetheine 4'-phosphate <=> Diphosphate + Dephospho-CoA (R03035, EC 2.7.7.3). Catalysed by pantetheine-phosphate adenylyltransferase: coaD (NCG89_11420).
* Thiamin monophosphate => Thiamine. Thiamin monophosphate + H2O <=> Thiamine + Orthophosphate (R02135, EC 3.1.3.1). Catalysed by alkaline phosphatase: NCG89_04085.
* Dephospho-CoA => CoA. ATP + Dephospho-CoA <=> ADP + CoA (R00130, EC 2.7.1.24). Catalysed by dephospho-CoA kinase: coaE (NCG89_05670).
* 3-Aminopropanal => beta-Alanine. 3-Aminopropanal + NAD+ + H2O <=> beta-Alanine + NADH + H+ (R00904, EC 1.2.1.3). Catalysed by aldehyde dehydrogenase (NAD+): NCG89_10520, NCG89_13675, NCG89_15650.
* 8-Amino-7-(carboxyamino)nonanoate => Dethiobiotin. 8-Amino-7-(carboxyamino)nonanoate + ATP <=> Dethiobiotin + ADP + Orthophosphate (R12934, EC 6.3.3.3). Catalysed by dethiobiotin synthetase: bioD.
* Chorismate => 4-Amino-4-deoxychorismate. Chorismate + L-Glutamine <=> 4-Amino-4-deoxychorismate + L-Glutamate (R01716, EC 2.6.1.85). Catalysed by para-aminobenzoate synthetase component I: NCG89_01475.
* 4-Amino-4-deoxychorismate => 4-Aminobenzoate. 4-Amino-4-deoxychorismate <=> 4-Aminobenzoate + Pyruvate (R05553, EC 4.1.3.38). Catalysed by 4-amino-4-deoxychorismate lyase: pabC (NCG89_01020).
* Phylloquinone => Phylloquinol. Phylloquinone + NADH + H+ <=> Phylloquinol + NAD+ (R03816, EC 1.6.5.2). Catalysed by NAD(P)H dehydrogenase (quinone): NCG89_13855; NAD(P)H dehydrogenase (quinone): wrbA (NCG89_04925).
* Heme => Heme O. Heme + H2O + trans,trans-Farnesyl diphosphate <=> Heme O + Diphosphate (R07411, EC 2.5.1.141). Catalysed by heme o synthase: cyoE (NCG89_09510).
* Heme O => Heme A. Heme O + H2O + 2 Acceptor <=> Heme A + 2 Reduced acceptor (R07412, EC 1.17.99.9). Catalysed by heme a synthase: NCG89_09515.
* GTP => 7,8-Dihydroneopterin 3'-triphosphate. GTP + H2O <=> 7,8-Dihydroneopterin 3'-triphosphate + Formate (R00424, EC 3.5.4.16). Catalysed by GTP cyclohydrolase IA: folE.
* 7,8-Dihydroneopterin 3'-triphosphate => 6-Pyruvoyltetrahydropterin. 7,8-Dihydroneopterin 3'-triphosphate <=> 6-Pyruvoyltetrahydropterin + Triphosphate (R04286, EC 4.2.3.12). Catalysed by 6-pyruvoyltetrahydropterin/6-carboxytetrahydropterin synthase: NCG89_13495, queD (NCG89_15325).
* 4-Methyl-5-(2-phosphooxyethyl)thiazole + 4-Amino-5-hydroxymethyl-2-methylpyrimidine diphosphate => Thiamin monophosphate. 4-Amino-5-hydroxymethyl-2-methylpyrimidine diphosphate + 4-Methyl-5-(2-phosphooxyethyl)thiazole <=> Diphosphate + Thiamin monophosphate (R03223, EC 2.5.1.3). Catalysed by hydroxymethylpyrimidine kinase / phosphomethylpyrimidine kinase / thiamine-phosphate diphosphorylase: thiD.
* Menaquinone => Menaquinol. Menaquinone + H+ + NADH <=> Menaquinol + NAD+ (R02964, EC 1.6.5.2). Catalysed by NAD(P)H dehydrogenase (quinone): NCG89_13855; NAD(P)H dehydrogenase (quinone): wrbA.
* NAD+ => NADP+. ATP + NAD+ <=> ADP + NADP+ (R00104, EC 2.7.1.23). Catalysed by NAD+ kinase: NCG89_02720.
* Dihydrofolate <=> Folate. Dihydrofolate + NAD+ <=> Folate + NADH + H+ (R02235, EC 1.5.1.3). Catalysed by dihydrofolate reductase: NCG89_11315.
* Folate => Tetrahydrofolate. Tetrahydrofolate + 2 NAD+ <=> Folate + 2 NADH + 2 H+ (R00937, EC 1.5.1.3). Catalysed by dihydrofolate reductase: NCG89_11315.
* Tetrahydrofolate <=> THF-L-glutamate. ATP + Tetrahydrofolate + L-Glutamate <=> ADP + Orthophosphate + THF-L-glutamate (R00942, EC 6.3.2.17). Catalysed by dihydrofolate synthase / folylpolyglutamate synthase: folC.
* Folate => Tetrahydrofolate. Tetrahydrofolate + 2 NADP+ <=> Folate + 2 NADPH + 2 H+ (R00940, EC 1.5.1.3). Catalysed by dihydrofolate reductase: NCG89_11315.
* Dihydrofolate <=> Folate. Dihydrofolate + NADP+ <=> Folate + NADPH + H+ (R02236, EC 1.5.1.3). Catalysed by dihydrofolate reductase: NCG89_11315.
* 4-Amino-5-hydroxymethyl-2-methylpyrimidine => 4-Amino-2-methyl-5-(phosphooxymethyl)pyrimidine. ATP + 4-Amino-5-hydroxymethyl-2-methylpyrimidine <=> ADP + 4-Amino-2-methyl-5-(phosphooxymethyl)pyrimidine (R03471, EC 2.7.1.49). Catalysed by hydroxymethylpyrimidine kinase / phosphomethylpyrimidine kinase / thiamine-phosphate diphosphorylase: thiD.
* Enzyme N6-(dihydrolipoyl)lysine <=> Enzyme N6-(lipoyl)lysine. Enzyme N6-(dihydrolipoyl)lysine + NAD+ <=> Enzyme N6-(lipoyl)lysine + NADH + H+ (R07618, EC 1.8.1.4). Catalysed by dihydrolipoyl dehydrogenase: lpdA (NCG89_00440).
* L-Methionine => S-Adenosyl-L-methionine. Orthophosphate + Diphosphate + S-Adenosyl-L-methionine <=> ATP + L-Methionine + H2O (R00177, EC 2.5.1.6). Catalysed by S-adenosylmethionine synthetase: metK (NCG89_11095).
* Cob(I)alamin => Cobamide coenzyme. ATP + Cob(I)alamin <=> Triphosphate + Cobamide coenzyme (R01492, EC 2.5.1.17). Catalysed by cob(I)alamin adenosyltransferase: NCG89_05560; cob(I)alamin adenosyltransferase: cobO.
* L-Cysteine => [Enzyme]-S-sulfanylcysteine. [Enzyme]-cysteine + L-Cysteine <=> [Enzyme]-S-sulfanylcysteine + L-Alanine (R07460, EC 2.8.1.7). Catalysed by cysteine desulfurase: NCG89_15870.
* Reduced FMN => Dimethylbenzimidazole. Reduced FMN + Oxygen <=> Dimethylbenzimidazole + D-Erythrose 4-phosphate + H2O (R09083, EC 1.13.11.79). Catalysed by 5,6-dimethylbenzimidazole synthase: bluB (NCG89_05515).
* 7,8-Dihydrobiopterin => Tetrahydrobiopterin. Tetrahydrobiopterin + NADP+ <=> 7,8-Dihydrobiopterin + NADPH + H+ (R11765, EC 1.5.1.3). Catalysed by dihydrofolate reductase: NCG89_11315.
* THF-polyglutamate <=> THF-polyglutamate. ATP + THF-polyglutamate(n) + L-Glutamate <=> ADP + Orthophosphate + THF-polyglutamate(n+1) (R04241, EC 6.3.2.17). Catalysed by dihydrofolate synthase / folylpolyglutamate synthase: folC.

Modules complete in this genome:
* Tetrahydrofolate biosynthesis, GTP => THF (M00126)
* Adenine ribonucleotide biosynthesis, IMP => ADP,ATP (M00049)
* Pyrimidine ribonucleotide biosynthesis, UMP => UDP/UTP,CDP/CTP (M00052)
* NAD biosynthesis, aspartate => quinolinate => NAD (M00115)
* Glutathione biosynthesis, glutamate => glutathione (M00118)
* Pantothenate biosynthesis, valine/L-aspartate => pantothenate (M00119)
* Biotin biosynthesis, pimeloyl-ACP/CoA => biotin (M00123)
* Lipoic acid biosynthesis, plants and bacteria, octanoyl-ACP => dihydrolipoyl-E2/H (M00881)
* Molybdenum cofactor biosynthesis, GTP => molybdenum cofactor (M00880)
